# Monobactam biosynthesis - Bifidobacterium longum subsp. longum GT15
KEGG pathway blz00261
Organism: Bifidobacterium longum subsp. longum GT15 (Prokaryotes > Bacteria > Actinomycetota > Bifidobacterium)
Projected from a reference pathway through KEGG orthologs, so not all of it need apply to this organism.
Only part of this genome's gene assignments is listed here.
Class: Metabolism > Biosynthesis of other secondary metabolites

## Reactions
* L-Aspartate => 4-Phospho-L-aspartate. ATP + L-Aspartate <=> ADP + 4-Phospho-L-aspartate (R00480, EC 2.7.2.4). Catalysed by aspartate kinase: BLGT_01005.
* Pyruvate + L-Aspartate 4-semialdehyde => (2S,4S)-4-Hydroxy-2,3,4,5-tetrahydrodipicolinate. L-Aspartate 4-semialdehyde + Pyruvate <=> (2S,4S)-4-Hydroxy-2,3,4,5-tetrahydrodipicolinate + H2O (R10147, EC 4.3.3.7). Catalysed by 4-hydroxy-tetrahydrodipicolinate synthase: BLGT_02910.
* (2S,4S)-4-Hydroxy-2,3,4,5-tetrahydrodipicolinate => 2,3,4,5-Tetrahydrodipicolinate. 2,3,4,5-Tetrahydrodipicolinate + NAD+ + H2O <=> (2S,4S)-4-Hydroxy-2,3,4,5-tetrahydrodipicolinate + NADH + H+ (R04198, EC 1.17.1.8). Catalysed by 4-hydroxy-tetrahydrodipicolinate reductase: BLGT_02905.
* (2S,4S)-4-Hydroxy-2,3,4,5-tetrahydrodipicolinate => 2,3,4,5-Tetrahydrodipicolinate. 2,3,4,5-Tetrahydrodipicolinate + NADP+ + H2O <=> (2S,4S)-4-Hydroxy-2,3,4,5-tetrahydrodipicolinate + NADPH + H+ (R04199, EC 1.17.1.8). Catalysed by 4-hydroxy-tetrahydrodipicolinate reductase: BLGT_02905.

## Other genes on the map
* BLGT_01015: aspartate-semialdehyde dehydrogenase [K00133; EC 1.2.1.11]
